Diacylglycerol O-acyltransferase (Diacylglycerol O-acyltransferase 1, DGAT1, UniProt O75907) (part 18 of 91)

Organism: Homo sapiens

Reactions catalysed:
DG(24:0/15:0/0:0) + Erucoyl-CoA => TG(24:0/15:0/22:1(13Z)) + Coenzyme A
DG(24:0/15:0/0:0) + Nervonoyl-CoA => TG(24:0/15:0/24:1(15Z)) + Coenzyme A
DG(24:0/15:0/0:0) + Linoleoyl-CoA => TG(24:0/15:0/18:2(9Z,12Z)) + Coenzyme A
DG(24:0/15:0/0:0) + γ-Linolenoyl-CoA => TG(24:0/15:0/18:3(6Z,9Z,12Z)) + Coenzyme A
DG(24:0/15:0/0:0) + Arachidonyl-CoA => TG(24:0/15:0/20:4(5Z,8Z,11Z,14Z)) + Coenzyme A
DG(24:0/15:0/0:0) + Docosadienoyl-CoA => TG(24:0/15:0/22:2(13Z,16Z)) + Coenzyme A
DG(24:0/15:0/0:0) + Adrenoyl-CoA => TG(24:0/15:0/22:4(7Z,10Z,13Z,16Z)) + Coenzyme A
DG(24:0/15:0/0:0) + Osbondoyl-CoA => TG(24:0/15:0/22:5(4Z,7Z,10Z,13Z,16Z)) + Coenzyme A
DG(24:0/15:0/0:0) + α-Linolenoyl-CoA => TG(24:0/15:0/18:3(9Z,12Z,15Z)) + Coenzyme A
DG(24:0/15:0/0:0) + Stearidonoyl-CoA => TG(24:0/15:0/18:4(6Z,9Z,12Z,15Z)) + Coenzyme A
DG(24:0/15:0/0:0) + Eicosatetraenoyl-CoA => TG(24:0/15:0/20:4(8Z,11Z,14Z,17Z)) + Coenzyme A
DG(24:0/15:0/0:0) + Eicosapentaenoyl-CoA => TG(24:0/15:0/20:5(5Z,8Z,11Z,14Z,17Z)) + Coenzyme A
DG(24:0/15:0/0:0) + Clupanodonoyl-CoA => TG(24:0/15:0/22:5(7Z,10Z,13Z,16Z,19Z)) + Coenzyme A
DG(24:0/15:0/0:0) + Docosahexaenoyl-CoA => TG(24:0/15:0/22:6(4Z,7Z,10Z,13Z,16Z,19Z)) + Coenzyme A
DG(24:0/16:0/0:0) + Tetracosanoyl-CoA   => TG(24:0/16:0/24:0) + Coenzyme A
DG(24:0/16:0/0:0) + Myristoleoyl-CoA => TG(24:0/16:0/14:1(9Z)) + Coenzyme A
DG(24:0/16:0/0:0) + Palmitoleyl-CoA => TG(24:0/16:0/16:1(9Z)) + Coenzyme A
DG(24:0/16:0/0:0) + cis-Vaccenoyl-CoA => TG(24:0/16:0/18:1(11Z)) + Coenzyme A
DG(24:0/16:0/0:0) + Oleoyl-CoA => TG(24:0/16:0/18:1(9Z)) + Coenzyme A
DG(24:0/16:0/0:0) + Gondoyl-CoA => TG(24:0/16:0/20:1(11Z)) + Coenzyme A
DG(24:0/16:0/0:0) + Meadoyl-CoA => TG(24:0/16:0/20:3(5Z,8Z,11Z)) + Coenzyme A
DG(24:0/16:0/0:0) + Erucoyl-CoA => TG(24:0/16:0/22:1(13Z)) + Coenzyme A
DG(24:0/16:0/0:0) + Nervonoyl-CoA => TG(24:0/16:0/24:1(15Z)) + Coenzyme A
DG(24:0/16:0/0:0) + Linoleoyl-CoA => TG(24:0/16:0/18:2(9Z,12Z)) + Coenzyme A
DG(24:0/16:0/0:0) + γ-Linolenoyl-CoA => TG(24:0/16:0/18:3(6Z,9Z,12Z)) + Coenzyme A
DG(24:0/16:0/0:0) + Arachidonyl-CoA => TG(24:0/16:0/20:4(5Z,8Z,11Z,14Z)) + Coenzyme A
DG(24:0/16:0/0:0) + Docosadienoyl-CoA => TG(24:0/16:0/22:2(13Z,16Z)) + Coenzyme A
DG(24:0/16:0/0:0) + Adrenoyl-CoA => TG(24:0/16:0/22:4(7Z,10Z,13Z,16Z)) + Coenzyme A
DG(24:0/16:0/0:0) + Osbondoyl-CoA => TG(24:0/16:0/22:5(4Z,7Z,10Z,13Z,16Z)) + Coenzyme A
DG(24:0/16:0/0:0) + α-Linolenoyl-CoA => TG(24:0/16:0/18:3(9Z,12Z,15Z)) + Coenzyme A
DG(24:0/16:0/0:0) + Stearidonoyl-CoA => TG(24:0/16:0/18:4(6Z,9Z,12Z,15Z)) + Coenzyme A
DG(24:0/16:0/0:0) + Eicosatetraenoyl-CoA => TG(24:0/16:0/20:4(8Z,11Z,14Z,17Z)) + Coenzyme A
DG(24:0/16:0/0:0) + Eicosapentaenoyl-CoA => TG(24:0/16:0/20:5(5Z,8Z,11Z,14Z,17Z)) + Coenzyme A
DG(24:0/16:0/0:0) + Clupanodonoyl-CoA => TG(24:0/16:0/22:5(7Z,10Z,13Z,16Z,19Z)) + Coenzyme A
DG(24:0/16:0/0:0) + Docosahexaenoyl-CoA => TG(24:0/16:0/22:6(4Z,7Z,10Z,13Z,16Z,19Z)) + Coenzyme A
DG(24:0/18:0/0:0) + Tetracosanoyl-CoA   => TG(24:0/18:0/24:0) + Coenzyme A
DG(24:0/18:0/0:0) + Myristoleoyl-CoA => TG(24:0/18:0/14:1(9Z)) + Coenzyme A
DG(24:0/18:0/0:0) + Palmitoleyl-CoA => TG(24:0/18:0/16:1(9Z)) + Coenzyme A
DG(24:0/18:0/0:0) + cis-Vaccenoyl-CoA => TG(24:0/18:0/18:1(11Z)) + Coenzyme A
DG(24:0/18:0/0:0) + Oleoyl-CoA => TG(24:0/18:0/18:1(9Z)) + Coenzyme A
DG(24:0/18:0/0:0) + Gondoyl-CoA => TG(24:0/18:0/20:1(11Z)) + Coenzyme A
DG(24:0/18:0/0:0) + Meadoyl-CoA => TG(24:0/18:0/20:3(5Z,8Z,11Z)) + Coenzyme A
DG(24:0/18:0/0:0) + Erucoyl-CoA => TG(24:0/18:0/22:1(13Z)) + Coenzyme A
DG(24:0/18:0/0:0) + Nervonoyl-CoA => TG(24:0/18:0/24:1(15Z)) + Coenzyme A
DG(24:0/18:0/0:0) + Linoleoyl-CoA => TG(24:0/18:0/18:2(9Z,12Z)) + Coenzyme A
DG(24:0/18:0/0:0) + γ-Linolenoyl-CoA => TG(24:0/18:0/18:3(6Z,9Z,12Z)) + Coenzyme A
DG(24:0/18:0/0:0) + Arachidonyl-CoA => TG(24:0/18:0/20:4(5Z,8Z,11Z,14Z)) + Coenzyme A
DG(24:0/18:0/0:0) + Docosadienoyl-CoA => TG(24:0/18:0/22:2(13Z,16Z)) + Coenzyme A
DG(24:0/18:0/0:0) + Adrenoyl-CoA => TG(24:0/18:0/22:4(7Z,10Z,13Z,16Z)) + Coenzyme A
DG(24:0/18:0/0:0) + Osbondoyl-CoA => TG(24:0/18:0/22:5(4Z,7Z,10Z,13Z,16Z)) + Coenzyme A
DG(24:0/18:0/0:0) + α-Linolenoyl-CoA => TG(24:0/18:0/18:3(9Z,12Z,15Z)) + Coenzyme A
DG(24:0/18:0/0:0) + Stearidonoyl-CoA => TG(24:0/18:0/18:4(6Z,9Z,12Z,15Z)) + Coenzyme A
DG(24:0/18:0/0:0) + Eicosatetraenoyl-CoA => TG(24:0/18:0/20:4(8Z,11Z,14Z,17Z)) + Coenzyme A
DG(24:0/18:0/0:0) + Eicosapentaenoyl-CoA => TG(24:0/18:0/20:5(5Z,8Z,11Z,14Z,17Z)) + Coenzyme A
DG(24:0/18:0/0:0) + Clupanodonoyl-CoA => TG(24:0/18:0/22:5(7Z,10Z,13Z,16Z,19Z)) + Coenzyme A
DG(24:0/18:0/0:0) + Docosahexaenoyl-CoA => TG(24:0/18:0/22:6(4Z,7Z,10Z,13Z,16Z,19Z)) + Coenzyme A
DG(24:0/20:0/0:0) + Tetracosanoyl-CoA   => TG(24:0/20:0/24:0) + Coenzyme A
DG(24:0/20:0/0:0) + Myristoleoyl-CoA => TG(24:0/20:0/14:1(9Z)) + Coenzyme A
DG(24:0/20:0/0:0) + Palmitoleyl-CoA => TG(24:0/20:0/16:1(9Z)) + Coenzyme A
DG(24:0/20:0/0:0) + cis-Vaccenoyl-CoA => TG(24:0/20:0/18:1(11Z)) + Coenzyme A
DG(24:0/20:0/0:0) + Oleoyl-CoA => TG(24:0/20:0/18:1(9Z)) + Coenzyme A
DG(24:0/20:0/0:0) + Gondoyl-CoA => TG(24:0/20:0/20:1(11Z)) + Coenzyme A
DG(24:0/20:0/0:0) + Meadoyl-CoA => TG(24:0/20:0/20:3(5Z,8Z,11Z)) + Coenzyme A
DG(24:0/20:0/0:0) + Erucoyl-CoA => TG(24:0/20:0/22:1(13Z)) + Coenzyme A
DG(24:0/20:0/0:0) + Nervonoyl-CoA => TG(24:0/20:0/24:1(15Z)) + Coenzyme A
DG(24:0/20:0/0:0) + Linoleoyl-CoA => TG(24:0/20:0/18:2(9Z,12Z)) + Coenzyme A
DG(24:0/20:0/0:0) + γ-Linolenoyl-CoA => TG(24:0/20:0/18:3(6Z,9Z,12Z)) + Coenzyme A
DG(24:0/20:0/0:0) + Arachidonyl-CoA => TG(24:0/20:0/20:4(5Z,8Z,11Z,14Z)) + Coenzyme A
DG(24:0/20:0/0:0) + Docosadienoyl-CoA => TG(24:0/20:0/22:2(13Z,16Z)) + Coenzyme A
DG(24:0/20:0/0:0) + Adrenoyl-CoA => TG(24:0/20:0/22:4(7Z,10Z,13Z,16Z)) + Coenzyme A
DG(24:0/20:0/0:0) + Osbondoyl-CoA => TG(24:0/20:0/22:5(4Z,7Z,10Z,13Z,16Z)) + Coenzyme A
DG(24:0/20:0/0:0) + α-Linolenoyl-CoA => TG(24:0/20:0/18:3(9Z,12Z,15Z)) + Coenzyme A
DG(24:0/20:0/0:0) + Stearidonoyl-CoA => TG(24:0/20:0/18:4(6Z,9Z,12Z,15Z)) + Coenzyme A
DG(24:0/20:0/0:0) + Eicosatetraenoyl-CoA => TG(24:0/20:0/20:4(8Z,11Z,14Z,17Z)) + Coenzyme A
DG(24:0/20:0/0:0) + Eicosapentaenoyl-CoA => TG(24:0/20:0/20:5(5Z,8Z,11Z,14Z,17Z)) + Coenzyme A
DG(24:0/20:0/0:0) + Clupanodonoyl-CoA => TG(24:0/20:0/22:5(7Z,10Z,13Z,16Z,19Z)) + Coenzyme A
DG(24:0/20:0/0:0) + Docosahexaenoyl-CoA => TG(24:0/20:0/22:6(4Z,7Z,10Z,13Z,16Z,19Z)) + Coenzyme A
DG(24:0/22:0/0:0) + Tetracosanoyl-CoA   => TG(24:0/22:0/24:0) + Coenzyme A
DG(24:0/22:0/0:0) + Myristoleoyl-CoA => TG(24:0/22:0/14:1(9Z)) + Coenzyme A
DG(24:0/22:0/0:0) + Palmitoleyl-CoA => TG(24:0/22:0/16:1(9Z)) + Coenzyme A
DG(24:0/22:0/0:0) + cis-Vaccenoyl-CoA => TG(24:0/22:0/18:1(11Z)) + Coenzyme A
DG(24:0/22:0/0:0) + Oleoyl-CoA => TG(24:0/22:0/18:1(9Z)) + Coenzyme A
DG(24:0/22:0/0:0) + Gondoyl-CoA => TG(24:0/22:0/20:1(11Z)) + Coenzyme A
DG(24:0/22:0/0:0) + Meadoyl-CoA => TG(24:0/22:0/20:3(5Z,8Z,11Z)) + Coenzyme A
DG(24:0/22:0/0:0) + Erucoyl-CoA => TG(24:0/22:0/22:1(13Z)) + Coenzyme A
DG(24:0/22:0/0:0) + Nervonoyl-CoA => TG(24:0/22:0/24:1(15Z)) + Coenzyme A
DG(24:0/22:0/0:0) + Linoleoyl-CoA => TG(24:0/22:0/18:2(9Z,12Z)) + Coenzyme A
DG(24:0/22:0/0:0) + γ-Linolenoyl-CoA => TG(24:0/22:0/18:3(6Z,9Z,12Z)) + Coenzyme A
DG(24:0/22:0/0:0) + Arachidonyl-CoA => TG(24:0/22:0/20:4(5Z,8Z,11Z,14Z)) + Coenzyme A
DG(24:0/22:0/0:0) + Docosadienoyl-CoA => TG(24:0/22:0/22:2(13Z,16Z)) + Coenzyme A
DG(24:0/22:0/0:0) + Adrenoyl-CoA => TG(24:0/22:0/22:4(7Z,10Z,13Z,16Z)) + Coenzyme A
DG(24:0/22:0/0:0) + Osbondoyl-CoA => TG(24:0/22:0/22:5(4Z,7Z,10Z,13Z,16Z)) + Coenzyme A
DG(24:0/22:0/0:0) + α-Linolenoyl-CoA => TG(24:0/22:0/18:3(9Z,12Z,15Z)) + Coenzyme A
DG(24:0/22:0/0:0) + Stearidonoyl-CoA => TG(24:0/22:0/18:4(6Z,9Z,12Z,15Z)) + Coenzyme A
DG(24:0/22:0/0:0) + Eicosatetraenoyl-CoA => TG(24:0/22:0/20:4(8Z,11Z,14Z,17Z)) + Coenzyme A
DG(24:0/22:0/0:0) + Eicosapentaenoyl-CoA => TG(24:0/22:0/20:5(5Z,8Z,11Z,14Z,17Z)) + Coenzyme A
DG(24:0/22:0/0:0) + Clupanodonoyl-CoA => TG(24:0/22:0/22:5(7Z,10Z,13Z,16Z,19Z)) + Coenzyme A
DG(24:0/22:0/0:0) + Docosahexaenoyl-CoA => TG(24:0/22:0/22:6(4Z,7Z,10Z,13Z,16Z,19Z)) + Coenzyme A
DG(24:0/24:0/0:0) + Tetracosanoyl-CoA   => TG(24:0/24:0/24:0) + Coenzyme A
DG(24:0/24:0/0:0) + Myristoleoyl-CoA => TG(24:0/24:0/14:1(9Z)) + Coenzyme A
DG(24:0/24:0/0:0) + Palmitoleyl-CoA => TG(24:0/24:0/16:1(9Z)) + Coenzyme A
DG(24:0/24:0/0:0) + cis-Vaccenoyl-CoA => TG(24:0/24:0/18:1(11Z)) + Coenzyme A
DG(24:0/24:0/0:0) + Oleoyl-CoA => TG(24:0/24:0/18:1(9Z)) + Coenzyme A
DG(24:0/24:0/0:0) + Gondoyl-CoA => TG(24:0/24:0/20:1(11Z)) + Coenzyme A
DG(24:0/24:0/0:0) + Meadoyl-CoA => TG(24:0/24:0/20:3(5Z,8Z,11Z)) + Coenzyme A
DG(24:0/24:0/0:0) + Erucoyl-CoA => TG(24:0/24:0/22:1(13Z)) + Coenzyme A
DG(24:0/24:0/0:0) + Nervonoyl-CoA => TG(24:0/24:0/24:1(15Z)) + Coenzyme A
DG(24:0/24:0/0:0) + Linoleoyl-CoA => TG(24:0/24:0/18:2(9Z,12Z)) + Coenzyme A
DG(24:0/24:0/0:0) + γ-Linolenoyl-CoA => TG(24:0/24:0/18:3(6Z,9Z,12Z)) + Coenzyme A
DG(24:0/24:0/0:0) + Arachidonyl-CoA => TG(24:0/24:0/20:4(5Z,8Z,11Z,14Z)) + Coenzyme A
DG(24:0/24:0/0:0) + Docosadienoyl-CoA => TG(24:0/24:0/22:2(13Z,16Z)) + Coenzyme A
DG(24:0/24:0/0:0) + Adrenoyl-CoA => TG(24:0/24:0/22:4(7Z,10Z,13Z,16Z)) + Coenzyme A
DG(24:0/24:0/0:0) + Osbondoyl-CoA => TG(24:0/24:0/22:5(4Z,7Z,10Z,13Z,16Z)) + Coenzyme A
DG(24:0/24:0/0:0) + α-Linolenoyl-CoA => TG(24:0/24:0/18:3(9Z,12Z,15Z)) + Coenzyme A
DG(24:0/24:0/0:0) + Stearidonoyl-CoA => TG(24:0/24:0/18:4(6Z,9Z,12Z,15Z)) + Coenzyme A
DG(24:0/24:0/0:0) + Eicosatetraenoyl-CoA => TG(24:0/24:0/20:4(8Z,11Z,14Z,17Z)) + Coenzyme A
DG(24:0/24:0/0:0) + Eicosapentaenoyl-CoA => TG(24:0/24:0/20:5(5Z,8Z,11Z,14Z,17Z)) + Coenzyme A
DG(24:0/24:0/0:0) + Clupanodonoyl-CoA => TG(24:0/24:0/22:5(7Z,10Z,13Z,16Z,19Z)) + Coenzyme A
DG(24:0/24:0/0:0) + Docosahexaenoyl-CoA => TG(24:0/24:0/22:6(4Z,7Z,10Z,13Z,16Z,19Z)) + Coenzyme A
DG(24:0/14:1(9Z)/0:0) + Tetracosanoyl-CoA   => TG(24:0/14:1(9Z)/24:0) + Coenzyme A
DG(24:0/14:1(9Z)/0:0) + Myristoleoyl-CoA => TG(24:0/14:1(9Z)/14:1(9Z)) + Coenzyme A
DG(24:0/14:1(9Z)/0:0) + Palmitoleyl-CoA => TG(24:0/14:1(9Z)/16:1(9Z)) + Coenzyme A
DG(24:0/14:1(9Z)/0:0) + cis-Vaccenoyl-CoA => TG(24:0/14:1(9Z)/18:1(11Z)) + Coenzyme A
DG(24:0/14:1(9Z)/0:0) + Oleoyl-CoA => TG(24:0/14:1(9Z)/18:1(9Z)) + Coenzyme A
DG(24:0/14:1(9Z)/0:0) + Gondoyl-CoA => TG(24:0/14:1(9Z)/20:1(11Z)) + Coenzyme A
DG(24:0/14:1(9Z)/0:0) + Meadoyl-CoA => TG(24:0/14:1(9Z)/20:3(5Z,8Z,11Z)) + Coenzyme A
DG(24:0/14:1(9Z)/0:0) + Erucoyl-CoA => TG(24:0/14:1(9Z)/22:1(13Z)) + Coenzyme A
DG(24:0/14:1(9Z)/0:0) + Nervonoyl-CoA => TG(24:0/14:1(9Z)/24:1(15Z)) + Coenzyme A
DG(24:0/14:1(9Z)/0:0) + Linoleoyl-CoA => TG(24:0/14:1(9Z)/18:2(9Z,12Z)) + Coenzyme A
DG(24:0/14:1(9Z)/0:0) + γ-Linolenoyl-CoA => TG(24:0/14:1(9Z)/18:3(6Z,9Z,12Z)) + Coenzyme A
DG(24:0/14:1(9Z)/0:0) + Arachidonyl-CoA => TG(24:0/14:1(9Z)/20:4(5Z,8Z,11Z,14Z)) + Coenzyme A
DG(24:0/14:1(9Z)/0:0) + Docosadienoyl-CoA => TG(24:0/14:1(9Z)/22:2(13Z,16Z)) + Coenzyme A
DG(24:0/14:1(9Z)/0:0) + Adrenoyl-CoA => TG(24:0/14:1(9Z)/22:4(7Z,10Z,13Z,16Z)) + Coenzyme A
DG(24:0/14:1(9Z)/0:0) + Osbondoyl-CoA => TG(24:0/14:1(9Z)/22:5(4Z,7Z,10Z,13Z,16Z)) + Coenzyme A
DG(24:0/14:1(9Z)/0:0) + α-Linolenoyl-CoA => TG(24:0/14:1(9Z)/18:3(9Z,12Z,15Z)) + Coenzyme A
DG(24:0/14:1(9Z)/0:0) + Stearidonoyl-CoA => TG(24:0/14:1(9Z)/18:4(6Z,9Z,12Z,15Z)) + Coenzyme A
DG(24:0/14:1(9Z)/0:0) + Eicosatetraenoyl-CoA => TG(24:0/14:1(9Z)/20:4(8Z,11Z,14Z,17Z)) + Coenzyme A
DG(24:0/14:1(9Z)/0:0) + Eicosapentaenoyl-CoA => TG(24:0/14:1(9Z)/20:5(5Z,8Z,11Z,14Z,17Z)) + Coenzyme A
DG(24:0/14:1(9Z)/0:0) + Clupanodonoyl-CoA => TG(24:0/14:1(9Z)/22:5(7Z,10Z,13Z,16Z,19Z)) + Coenzyme A
DG(24:0/14:1(9Z)/0:0) + Docosahexaenoyl-CoA => TG(24:0/14:1(9Z)/22:6(4Z,7Z,10Z,13Z,16Z,19Z)) + Coenzyme A
DG(24:0/16:1(9Z)/0:0) + Tetracosanoyl-CoA   => TG(24:0/16:1(9Z)/24:0) + Coenzyme A
DG(24:0/16:1(9Z)/0:0) + Myristoleoyl-CoA => TG(24:0/16:1(9Z)/14:1(9Z)) + Coenzyme A
DG(24:0/16:1(9Z)/0:0) + Palmitoleyl-CoA => TG(24:0/16:1(9Z)/16:1(9Z)) + Coenzyme A
DG(24:0/16:1(9Z)/0:0) + cis-Vaccenoyl-CoA => TG(24:0/16:1(9Z)/18:1(11Z)) + Coenzyme A
DG(24:0/16:1(9Z)/0:0) + Oleoyl-CoA => TG(24:0/16:1(9Z)/18:1(9Z)) + Coenzyme A
DG(24:0/16:1(9Z)/0:0) + Gondoyl-CoA => TG(24:0/16:1(9Z)/20:1(11Z)) + Coenzyme A
DG(24:0/16:1(9Z)/0:0) + Meadoyl-CoA => TG(24:0/16:1(9Z)/20:3(5Z,8Z,11Z)) + Coenzyme A
DG(24:0/16:1(9Z)/0:0) + Erucoyl-CoA => TG(24:0/16:1(9Z)/22:1(13Z)) + Coenzyme A
DG(24:0/16:1(9Z)/0:0) + Nervonoyl-CoA => TG(24:0/16:1(9Z)/24:1(15Z)) + Coenzyme A
DG(24:0/16:1(9Z)/0:0) + Linoleoyl-CoA => TG(24:0/16:1(9Z)/18:2(9Z,12Z)) + Coenzyme A
DG(24:0/16:1(9Z)/0:0) + γ-Linolenoyl-CoA => TG(24:0/16:1(9Z)/18:3(6Z,9Z,12Z)) + Coenzyme A
DG(24:0/16:1(9Z)/0:0) + Arachidonyl-CoA => TG(24:0/16:1(9Z)/20:4(5Z,8Z,11Z,14Z)) + Coenzyme A
DG(24:0/16:1(9Z)/0:0) + Docosadienoyl-CoA => TG(24:0/16:1(9Z)/22:2(13Z,16Z)) + Coenzyme A
DG(24:0/16:1(9Z)/0:0) + Adrenoyl-CoA => TG(24:0/16:1(9Z)/22:4(7Z,10Z,13Z,16Z)) + Coenzyme A
DG(24:0/16:1(9Z)/0:0) + Osbondoyl-CoA => TG(24:0/16:1(9Z)/22:5(4Z,7Z,10Z,13Z,16Z)) + Coenzyme A
DG(24:0/16:1(9Z)/0:0) + α-Linolenoyl-CoA => TG(24:0/16:1(9Z)/18:3(9Z,12Z,15Z)) + Coenzyme A
DG(24:0/16:1(9Z)/0:0) + Stearidonoyl-CoA => TG(24:0/16:1(9Z)/18:4(6Z,9Z,12Z,15Z)) + Coenzyme A
DG(24:0/16:1(9Z)/0:0) + Eicosatetraenoyl-CoA => TG(24:0/16:1(9Z)/20:4(8Z,11Z,14Z,17Z)) + Coenzyme A
DG(24:0/16:1(9Z)/0:0) + Eicosapentaenoyl-CoA => TG(24:0/16:1(9Z)/20:5(5Z,8Z,11Z,14Z,17Z)) + Coenzyme A
DG(24:0/16:1(9Z)/0:0) + Clupanodonoyl-CoA => TG(24:0/16:1(9Z)/22:5(7Z,10Z,13Z,16Z,19Z)) + Coenzyme A
DG(24:0/16:1(9Z)/0:0) + Docosahexaenoyl-CoA => TG(24:0/16:1(9Z)/22:6(4Z,7Z,10Z,13Z,16Z,19Z)) + Coenzyme A
DG(24:0/18:1(11Z)/0:0) + Tetracosanoyl-CoA   => TG(24:0/18:1(11Z)/24:0) + Coenzyme A
DG(24:0/18:1(11Z)/0:0) + Myristoleoyl-CoA => TG(24:0/18:1(11Z)/14:1(9Z)) + Coenzyme A
DG(24:0/18:1(11Z)/0:0) + Palmitoleyl-CoA => TG(24:0/18:1(11Z)/16:1(9Z)) + Coenzyme A
DG(24:0/18:1(11Z)/0:0) + cis-Vaccenoyl-CoA => TG(24:0/18:1(11Z)/18:1(11Z)) + Coenzyme A
DG(24:0/18:1(11Z)/0:0) + Oleoyl-CoA => TG(24:0/18:1(11Z)/18:1(9Z)) + Coenzyme A
DG(24:0/18:1(11Z)/0:0) + Gondoyl-CoA => TG(24:0/18:1(11Z)/20:1(11Z)) + Coenzyme A
DG(24:0/18:1(11Z)/0:0) + Meadoyl-CoA => TG(24:0/18:1(11Z)/20:3(5Z,8Z,11Z)) + Coenzyme A
DG(24:0/18:1(11Z)/0:0) + Erucoyl-CoA => TG(24:0/18:1(11Z)/22:1(13Z)) + Coenzyme A
DG(24:0/18:1(11Z)/0:0) + Nervonoyl-CoA => TG(24:0/18:1(11Z)/24:1(15Z)) + Coenzyme A
DG(24:0/18:1(11Z)/0:0) + Linoleoyl-CoA => TG(24:0/18:1(11Z)/18:2(9Z,12Z)) + Coenzyme A
DG(24:0/18:1(11Z)/0:0) + γ-Linolenoyl-CoA => TG(24:0/18:1(11Z)/18:3(6Z,9Z,12Z)) + Coenzyme A
DG(24:0/18:1(11Z)/0:0) + Arachidonyl-CoA => TG(24:0/18:1(11Z)/20:4(5Z,8Z,11Z,14Z)) + Coenzyme A
DG(24:0/18:1(11Z)/0:0) + Docosadienoyl-CoA => TG(24:0/18:1(11Z)/22:2(13Z,16Z)) + Coenzyme A
DG(24:0/18:1(11Z)/0:0) + Adrenoyl-CoA => TG(24:0/18:1(11Z)/22:4(7Z,10Z,13Z,16Z)) + Coenzyme A
DG(24:0/18:1(11Z)/0:0) + Osbondoyl-CoA => TG(24:0/18:1(11Z)/22:5(4Z,7Z,10Z,13Z,16Z)) + Coenzyme A
DG(24:0/18:1(11Z)/0:0) + α-Linolenoyl-CoA => TG(24:0/18:1(11Z)/18:3(9Z,12Z,15Z)) + Coenzyme A
DG(24:0/18:1(11Z)/0:0) + Stearidonoyl-CoA => TG(24:0/18:1(11Z)/18:4(6Z,9Z,12Z,15Z)) + Coenzyme A
DG(24:0/18:1(11Z)/0:0) + Eicosatetraenoyl-CoA => TG(24:0/18:1(11Z)/20:4(8Z,11Z,14Z,17Z)) + Coenzyme A
DG(24:0/18:1(11Z)/0:0) + Eicosapentaenoyl-CoA => TG(24:0/18:1(11Z)/20:5(5Z,8Z,11Z,14Z,17Z)) + Coenzyme A
DG(24:0/18:1(11Z)/0:0) + Clupanodonoyl-CoA => TG(24:0/18:1(11Z)/22:5(7Z,10Z,13Z,16Z,19Z)) + Coenzyme A
DG(24:0/18:1(11Z)/0:0) + Docosahexaenoyl-CoA => TG(24:0/18:1(11Z)/22:6(4Z,7Z,10Z,13Z,16Z,19Z)) + Coenzyme A
DG(24:0/18:1(9Z)/0:0) + Tetracosanoyl-CoA   => TG(24:0/18:1(9Z)/24:0) + Coenzyme A
DG(24:0/18:1(9Z)/0:0) + Myristoleoyl-CoA => TG(24:0/18:1(9Z)/14:1(9Z)) + Coenzyme A
DG(24:0/18:1(9Z)/0:0) + Palmitoleyl-CoA => TG(24:0/18:1(9Z)/16:1(9Z)) + Coenzyme A
DG(24:0/18:1(9Z)/0:0) + cis-Vaccenoyl-CoA => TG(24:0/18:1(9Z)/18:1(11Z)) + Coenzyme A
DG(24:0/18:1(9Z)/0:0) + Oleoyl-CoA => TG(24:0/18:1(9Z)/18:1(9Z)) + Coenzyme A
DG(24:0/18:1(9Z)/0:0) + Gondoyl-CoA => TG(24:0/18:1(9Z)/20:1(11Z)) + Coenzyme A
DG(24:0/18:1(9Z)/0:0) + Meadoyl-CoA => TG(24:0/18:1(9Z)/20:3(5Z,8Z,11Z)) + Coenzyme A
DG(24:0/18:1(9Z)/0:0) + Erucoyl-CoA => TG(24:0/18:1(9Z)/22:1(13Z)) + Coenzyme A
DG(24:0/18:1(9Z)/0:0) + Nervonoyl-CoA => TG(24:0/18:1(9Z)/24:1(15Z)) + Coenzyme A
DG(24:0/18:1(9Z)/0:0) + Linoleoyl-CoA => TG(24:0/18:1(9Z)/18:2(9Z,12Z)) + Coenzyme A
DG(24:0/18:1(9Z)/0:0) + γ-Linolenoyl-CoA => TG(24:0/18:1(9Z)/18:3(6Z,9Z,12Z)) + Coenzyme A
DG(24:0/18:1(9Z)/0:0) + Arachidonyl-CoA => TG(24:0/18:1(9Z)/20:4(5Z,8Z,11Z,14Z)) + Coenzyme A
DG(24:0/18:1(9Z)/0:0) + Docosadienoyl-CoA => TG(24:0/18:1(9Z)/22:2(13Z,16Z)) + Coenzyme A
DG(24:0/18:1(9Z)/0:0) + Adrenoyl-CoA => TG(24:0/18:1(9Z)/22:4(7Z,10Z,13Z,16Z)) + Coenzyme A
DG(24:0/18:1(9Z)/0:0) + Osbondoyl-CoA => TG(24:0/18:1(9Z)/22:5(4Z,7Z,10Z,13Z,16Z)) + Coenzyme A
DG(24:0/18:1(9Z)/0:0) + α-Linolenoyl-CoA => TG(24:0/18:1(9Z)/18:3(9Z,12Z,15Z)) + Coenzyme A
DG(24:0/18:1(9Z)/0:0) + Stearidonoyl-CoA => TG(24:0/18:1(9Z)/18:4(6Z,9Z,12Z,15Z)) + Coenzyme A
DG(24:0/18:1(9Z)/0:0) + Eicosatetraenoyl-CoA => TG(24:0/18:1(9Z)/20:4(8Z,11Z,14Z,17Z)) + Coenzyme A
DG(24:0/18:1(9Z)/0:0) + Eicosapentaenoyl-CoA => TG(24:0/18:1(9Z)/20:5(5Z,8Z,11Z,14Z,17Z)) + Coenzyme A
DG(24:0/18:1(9Z)/0:0) + Clupanodonoyl-CoA => TG(24:0/18:1(9Z)/22:5(7Z,10Z,13Z,16Z,19Z)) + Coenzyme A
DG(24:0/18:1(9Z)/0:0) + Docosahexaenoyl-CoA => TG(24:0/18:1(9Z)/22:6(4Z,7Z,10Z,13Z,16Z,19Z)) + Coenzyme A
DG(24:0/20:1(11Z)/0:0) + Tetracosanoyl-CoA   => TG(24:0/20:1(11Z)/24:0) + Coenzyme A
DG(24:0/20:1(11Z)/0:0) + Myristoleoyl-CoA => TG(24:0/20:1(11Z)/14:1(9Z)) + Coenzyme A
DG(24:0/20:1(11Z)/0:0) + Palmitoleyl-CoA => TG(24:0/20:1(11Z)/16:1(9Z)) + Coenzyme A
DG(24:0/20:1(11Z)/0:0) + cis-Vaccenoyl-CoA => TG(24:0/20:1(11Z)/18:1(11Z)) + Coenzyme A
DG(24:0/20:1(11Z)/0:0) + Oleoyl-CoA => TG(24:0/20:1(11Z)/18:1(9Z)) + Coenzyme A
DG(24:0/20:1(11Z)/0:0) + Gondoyl-CoA => TG(24:0/20:1(11Z)/20:1(11Z)) + Coenzyme A
DG(24:0/20:1(11Z)/0:0) + Meadoyl-CoA => TG(24:0/20:1(11Z)/20:3(5Z,8Z,11Z)) + Coenzyme A
DG(24:0/20:1(11Z)/0:0) + Erucoyl-CoA => TG(24:0/20:1(11Z)/22:1(13Z)) + Coenzyme A
DG(24:0/20:1(11Z)/0:0) + Nervonoyl-CoA => TG(24:0/20:1(11Z)/24:1(15Z)) + Coenzyme A
DG(24:0/20:1(11Z)/0:0) + Linoleoyl-CoA => TG(24:0/20:1(11Z)/18:2(9Z,12Z)) + Coenzyme A
DG(24:0/20:1(11Z)/0:0) + γ-Linolenoyl-CoA => TG(24:0/20:1(11Z)/18:3(6Z,9Z,12Z)) + Coenzyme A
DG(24:0/20:1(11Z)/0:0) + Arachidonyl-CoA => TG(24:0/20:1(11Z)/20:4(5Z,8Z,11Z,14Z)) + Coenzyme A
DG(24:0/20:1(11Z)/0:0) + Docosadienoyl-CoA => TG(24:0/20:1(11Z)/22:2(13Z,16Z)) + Coenzyme A
DG(24:0/20:1(11Z)/0:0) + Adrenoyl-CoA => TG(24:0/20:1(11Z)/22:4(7Z,10Z,13Z,16Z)) + Coenzyme A
DG(24:0/20:1(11Z)/0:0) + Osbondoyl-CoA => TG(24:0/20:1(11Z)/22:5(4Z,7Z,10Z,13Z,16Z)) + Coenzyme A
DG(24:0/20:1(11Z)/0:0) + α-Linolenoyl-CoA => TG(24:0/20:1(11Z)/18:3(9Z,12Z,15Z)) + Coenzyme A
DG(24:0/20:1(11Z)/0:0) + Stearidonoyl-CoA => TG(24:0/20:1(11Z)/18:4(6Z,9Z,12Z,15Z)) + Coenzyme A
DG(24:0/20:1(11Z)/0:0) + Eicosatetraenoyl-CoA => TG(24:0/20:1(11Z)/20:4(8Z,11Z,14Z,17Z)) + Coenzyme A
DG(24:0/20:1(11Z)/0:0) + Eicosapentaenoyl-CoA => TG(24:0/20:1(11Z)/20:5(5Z,8Z,11Z,14Z,17Z)) + Coenzyme A
DG(24:0/20:1(11Z)/0:0) + Clupanodonoyl-CoA => TG(24:0/20:1(11Z)/22:5(7Z,10Z,13Z,16Z,19Z)) + Coenzyme A
DG(24:0/20:1(11Z)/0:0) + Docosahexaenoyl-CoA => TG(24:0/20:1(11Z)/22:6(4Z,7Z,10Z,13Z,16Z,19Z)) + Coenzyme A
DG(24:0/20:3(5Z,8Z,11Z)/0:0) + Tetracosanoyl-CoA   => TG(24:0/20:3(5Z,8Z,11Z)/24:0) + Coenzyme A
DG(24:0/20:3(5Z,8Z,11Z)/0:0) + Myristoleoyl-CoA => TG(24:0/20:3(5Z,8Z,11Z)/14:1(9Z)) + Coenzyme A
DG(24:0/20:3(5Z,8Z,11Z)/0:0) + Palmitoleyl-CoA => TG(24:0/20:3(5Z,8Z,11Z)/16:1(9Z)) + Coenzyme A
DG(24:0/20:3(5Z,8Z,11Z)/0:0) + cis-Vaccenoyl-CoA => TG(24:0/20:3(5Z,8Z,11Z)/18:1(11Z)) + Coenzyme A
DG(24:0/20:3(5Z,8Z,11Z)/0:0) + Oleoyl-CoA => TG(24:0/20:3(5Z,8Z,11Z)/18:1(9Z)) + Coenzyme A
DG(24:0/20:3(5Z,8Z,11Z)/0:0) + Gondoyl-CoA => TG(24:0/20:3(5Z,8Z,11Z)/20:1(11Z)) + Coenzyme A
DG(24:0/20:3(5Z,8Z,11Z)/0:0) + Meadoyl-CoA => TG(24:0/20:3(5Z,8Z,11Z)/20:3(5Z,8Z,11Z)) + Coenzyme A
DG(24:0/20:3(5Z,8Z,11Z)/0:0) + Erucoyl-CoA => TG(24:0/20:3(5Z,8Z,11Z)/22:1(13Z)) + Coenzyme A
DG(24:0/20:3(5Z,8Z,11Z)/0:0) + Nervonoyl-CoA => TG(24:0/20:3(5Z,8Z,11Z)/24:1(15Z)) + Coenzyme A
DG(24:0/20:3(5Z,8Z,11Z)/0:0) + Linoleoyl-CoA => TG(24:0/20:3(5Z,8Z,11Z)/18:2(9Z,12Z)) + Coenzyme A
DG(24:0/20:3(5Z,8Z,11Z)/0:0) + γ-Linolenoyl-CoA => TG(24:0/20:3(5Z,8Z,11Z)/18:3(6Z,9Z,12Z)) + Coenzyme A
DG(24:0/20:3(5Z,8Z,11Z)/0:0) + Arachidonyl-CoA => TG(24:0/20:3(5Z,8Z,11Z)/20:4(5Z,8Z,11Z,14Z)) + Coenzyme A
DG(24:0/20:3(5Z,8Z,11Z)/0:0) + Docosadienoyl-CoA => TG(24:0/20:3(5Z,8Z,11Z)/22:2(13Z,16Z)) + Coenzyme A
DG(24:0/20:3(5Z,8Z,11Z)/0:0) + Adrenoyl-CoA => TG(24:0/20:3(5Z,8Z,11Z)/22:4(7Z,10Z,13Z,16Z)) + Coenzyme A
DG(24:0/20:3(5Z,8Z,11Z)/0:0) + Osbondoyl-CoA => TG(24:0/20:3(5Z,8Z,11Z)/22:5(4Z,7Z,10Z,13Z,16Z)) + Coenzyme A
DG(24:0/20:3(5Z,8Z,11Z)/0:0) + α-Linolenoyl-CoA => TG(24:0/20:3(5Z,8Z,11Z)/18:3(9Z,12Z,15Z)) + Coenzyme A
DG(24:0/20:3(5Z,8Z,11Z)/0:0) + Stearidonoyl-CoA => TG(24:0/20:3(5Z,8Z,11Z)/18:4(6Z,9Z,12Z,15Z)) + Coenzyme A
DG(24:0/20:3(5Z,8Z,11Z)/0:0) + Eicosatetraenoyl-CoA => TG(24:0/20:3(5Z,8Z,11Z)/20:4(8Z,11Z,14Z,17Z)) + Coenzyme A
DG(24:0/20:3(5Z,8Z,11Z)/0:0) + Eicosapentaenoyl-CoA => TG(24:0/20:3(5Z,8Z,11Z)/20:5(5Z,8Z,11Z,14Z,17Z)) + Coenzyme A
DG(24:0/20:3(5Z,8Z,11Z)/0:0) + Clupanodonoyl-CoA => TG(24:0/20:3(5Z,8Z,11Z)/22:5(7Z,10Z,13Z,16Z,19Z)) + Coenzyme A
DG(24:0/20:3(5Z,8Z,11Z)/0:0) + Docosahexaenoyl-CoA => TG(24:0/20:3(5Z,8Z,11Z)/22:6(4Z,7Z,10Z,13Z,16Z,19Z)) + Coenzyme A
DG(24:0/22:1(13Z)/0:0) + Tetracosanoyl-CoA   => TG(24:0/22:1(13Z)/24:0) + Coenzyme A
DG(24:0/22:1(13Z)/0:0) + Myristoleoyl-CoA => TG(24:0/22:1(13Z)/14:1(9Z)) + Coenzyme A
DG(24:0/22:1(13Z)/0:0) + Palmitoleyl-CoA => TG(24:0/22:1(13Z)/16:1(9Z)) + Coenzyme A
DG(24:0/22:1(13Z)/0:0) + cis-Vaccenoyl-CoA => TG(24:0/22:1(13Z)/18:1(11Z)) + Coenzyme A
DG(24:0/22:1(13Z)/0:0) + Oleoyl-CoA => TG(24:0/22:1(13Z)/18:1(9Z)) + Coenzyme A
DG(24:0/22:1(13Z)/0:0) + Gondoyl-CoA => TG(24:0/22:1(13Z)/20:1(11Z)) + Coenzyme A
DG(24:0/22:1(13Z)/0:0) + Meadoyl-CoA => TG(24:0/22:1(13Z)/20:3(5Z,8Z,11Z)) + Coenzyme A
DG(24:0/22:1(13Z)/0:0) + Erucoyl-CoA => TG(24:0/22:1(13Z)/22:1(13Z)) + Coenzyme A
DG(24:0/22:1(13Z)/0:0) + Nervonoyl-CoA => TG(24:0/22:1(13Z)/24:1(15Z)) + Coenzyme A
DG(24:0/22:1(13Z)/0:0) + Linoleoyl-CoA => TG(24:0/22:1(13Z)/18:2(9Z,12Z)) + Coenzyme A
DG(24:0/22:1(13Z)/0:0) + γ-Linolenoyl-CoA => TG(24:0/22:1(13Z)/18:3(6Z,9Z,12Z)) + Coenzyme A
DG(24:0/22:1(13Z)/0:0) + Arachidonyl-CoA => TG(24:0/22:1(13Z)/20:4(5Z,8Z,11Z,14Z)) + Coenzyme A
DG(24:0/22:1(13Z)/0:0) + Docosadienoyl-CoA => TG(24:0/22:1(13Z)/22:2(13Z,16Z)) + Coenzyme A
DG(24:0/22:1(13Z)/0:0) + Adrenoyl-CoA => TG(24:0/22:1(13Z)/22:4(7Z,10Z,13Z,16Z)) + Coenzyme A
DG(24:0/22:1(13Z)/0:0) + Osbondoyl-CoA => TG(24:0/22:1(13Z)/22:5(4Z,7Z,10Z,13Z,16Z)) + Coenzyme A
DG(24:0/22:1(13Z)/0:0) + α-Linolenoyl-CoA => TG(24:0/22:1(13Z)/18:3(9Z,12Z,15Z)) + Coenzyme A
DG(24:0/22:1(13Z)/0:0) + Stearidonoyl-CoA => TG(24:0/22:1(13Z)/18:4(6Z,9Z,12Z,15Z)) + Coenzyme A
DG(24:0/22:1(13Z)/0:0) + Eicosatetraenoyl-CoA => TG(24:0/22:1(13Z)/20:4(8Z,11Z,14Z,17Z)) + Coenzyme A
DG(24:0/22:1(13Z)/0:0) + Eicosapentaenoyl-CoA => TG(24:0/22:1(13Z)/20:5(5Z,8Z,11Z,14Z,17Z)) + Coenzyme A
DG(24:0/22:1(13Z)/0:0) + Clupanodonoyl-CoA => TG(24:0/22:1(13Z)/22:5(7Z,10Z,13Z,16Z,19Z)) + Coenzyme A
DG(24:0/22:1(13Z)/0:0) + Docosahexaenoyl-CoA => TG(24:0/22:1(13Z)/22:6(4Z,7Z,10Z,13Z,16Z,19Z)) + Coenzyme A
DG(24:0/24:1(15Z)/0:0) + Tetracosanoyl-CoA   => TG(24:0/24:1(15Z)/24:0) + Coenzyme A
DG(24:0/24:1(15Z)/0:0) + Myristoleoyl-CoA => TG(24:0/24:1(15Z)/14:1(9Z)) + Coenzyme A
DG(24:0/24:1(15Z)/0:0) + Palmitoleyl-CoA => TG(24:0/24:1(15Z)/16:1(9Z)) + Coenzyme A
DG(24:0/24:1(15Z)/0:0) + cis-Vaccenoyl-CoA => TG(24:0/24:1(15Z)/18:1(11Z)) + Coenzyme A
DG(24:0/24:1(15Z)/0:0) + Oleoyl-CoA => TG(24:0/24:1(15Z)/18:1(9Z)) + Coenzyme A
DG(24:0/24:1(15Z)/0:0) + Gondoyl-CoA => TG(24:0/24:1(15Z)/20:1(11Z)) + Coenzyme A
DG(24:0/24:1(15Z)/0:0) + Meadoyl-CoA => TG(24:0/24:1(15Z)/20:3(5Z,8Z,11Z)) + Coenzyme A
DG(24:0/24:1(15Z)/0:0) + Erucoyl-CoA => TG(24:0/24:1(15Z)/22:1(13Z)) + Coenzyme A
DG(24:0/24:1(15Z)/0:0) + Nervonoyl-CoA => TG(24:0/24:1(15Z)/24:1(15Z)) + Coenzyme A